Treponema_bryantii_NK4A124_[TrebryNK4A124_FD]-draft (thh32/MiMiC2): genome-scale metabolic model of Treponema bryantii NK4A124
File Treponema_bryantii_NK4A124_[TrebryNK4A124_FD]-draft.xml in the GitHub repository thh32/MiMiC2.

The model has 651 reactions, 740 metabolites and 229 genes. Metabolites by compartment: cytosol 630, extracellular space 106, periplasm 4.

Subsystems (reactions, genes):
- Reactions with no subsystem: 110, 39
- Exchange and demand reactions: 107, 0
- palmitate biosynthesis II (type II fatty acid synthase): 64, 8
- stearate biosynthesis II (bacteria and plants): 63, 8
- sphingosine and sphingosine-1-phosphate metabolism: 34, 5
- octane oxidation: 33, 4
- oleate beta-oxidation: 33, 4
- suberin monomers biosynthesis: 33, 4
- cutin biosynthesis: 33, 4
- long-chain fatty acid activation: 33, 4
- oleate biosynthesis I (plants): 33, 4
- capsaicin biosynthesis: 33, 4
- wax esters biosynthesis II: 33, 4
- stearate biosynthesis I (animals and fungi): 33, 4
- gamma-linolenate biosynthesis II (animals): 33, 4
- linoleate biosynthesis II (animals): 33, 4
- fatty acid alpha-oxidation II: 33, 4
- ceramide degradation by alpha-oxidation: 33, 4
- phytol degradation: 33, 4
- sporopollenin precursors biosynthesis: 33, 4
- phosphatidylcholine acyl editing: 33, 4
- long chain fatty acid ester synthesis (engineered): 33, 4
- 6-gingerol analog biosynthesis (engineered): 33, 4
- alkane biosynthesis II: 33, 4
- icosapentaenoate biosynthesis II (6-desaturase, mammals): 33, 4
- fatty acid salvage: 33, 4
- ceramide and sphingolipid recycling and degradation (yeast): 33, 4
- icosapentaenoate biosynthesis III (8-desaturase, mammals): 33, 4
- mycolate biosynthesis: 32, 5
- fatty acid elongation -- saturated: 30, 4
- (5Z)-dodecenoate biosynthesis I: 30, 4
- streptorubin B biosynthesis: 30, 4
- palmitoleate biosynthesis I (from (5Z)-dodec-5-enoate): 30, 4
- 8-amino-7-oxononanoate biosynthesis I: 30, 4
- tetradecanoate biosynthesis (mitochondria): 30, 4
- octanoyl-[acyl-carrier protein] biosynthesis (mitochondria, yeast): 30, 4
- gondoate biosynthesis (anaerobic): 30, 4
- oleate biosynthesis IV (anaerobic): 30, 4
- (5Z)-dodecenoate biosynthesis II: 30, 4
- anteiso-branched-chain fatty acid biosynthesis: 23, 5
- odd iso-branched-chain fatty acid biosynthesis: 23, 5
- even iso-branched-chain fatty acid biosynthesis: 23, 5
- glycolysis III (from glucose): 22, 7
- glycolysis I (from glucose 6-phosphate): 22, 7
- glycolysis II (from fructose 6-phosphate): 22, 7
- L-methionine biosynthesis I: 22, 7
- homocysteine and cysteine interconversion: 22, 4
- L-methionine biosynthesis II (plants): 20, 6
- petroselinate biosynthesis: 20, 4
- cis-vaccenate biosynthesis: 20, 4
- mixed acid fermentation: 17, 7
- formaldehyde assimilation II (assimilatory RuMP Cycle): 16, 2
- 1,3-propanediol biosynthesis (engineered): 16, 2
- (S)-lactate fermentation to propanoate, acetate and hydrogen: 15, 10
- seleno-amino acid biosynthesis (plants): 15, 7
- fatty acid biosynthesis initiation (type I): 15, 6
- alpha-tomatine degradation: 14, 2
- linamarin degradation: 14, 2
- coumarin biosynthesis (via 2-coumarate): 14, 2
- lotaustralin degradation: 14, 2
- cellulose degradation II (fungi): 14, 2
- linustatin bioactivation: 14, 2
- neolinustatin bioactivation: 14, 2
- firefly bioluminescence: 14, 2
- reductive TCA cycle II: 14, 5
- methylaspartate cycle: 14, 4
- stearate biosynthesis III (fungi): 14, 4
- palmitate biosynthesis I (type I fatty acid synthase): 14, 4
- reductive TCA cycle I: 13, 4
- TCA cycle VI (Helicobacter): 13, 4
- folate transformations I: 12, 7
- TCA cycle IV (2-oxoglutarate decarboxylase): 12, 3
- TCA cycle II (plants and fungi): 12, 3
- partial TCA cycle (obligate autotrophs): 12, 3
- TCA cycle III (animals): 12, 3
- TCA cycle V (2-oxoglutarate synthase): 12, 3
- TCA cycle VII (acetate-producers): 12, 3
- TCA cycle I (prokaryotic): 12, 3
- tRNA charging: 12, 12
- peptidoglycan recycling I: 11, 3
- L-arginine biosynthesis II (acetyl cycle): 11, 9
- L-arginine biosynthesis III (via N-acetyl-L-citrulline): 11, 9
- L-glutamine biosynthesis III: 10, 2
- L-citrulline biosynthesis: 10, 7
- anaerobic energy metabolism (invertebrates, cytosol): 10, 3
- L-arginine degradation VI (arginase 2 pathway): 10, 2
- PWY-8187: 10, 2
- folate transformations II: 10, 7
- heterolactic fermentation: 9, 7
- L-arginine biosynthesis IV (archaebacteria): 9, 8
- BIFIDOSHUNT2: 9, 7
- L-lysine biosynthesis I: 9, 8
- L-proline biosynthesis III: 9, 1
- (S)-reticuline biosynthesis I: 9, 2
- PWY66-429: 9, 5
- N10-formyl-tetrahydrofolate biosynthesis: 9, 6
- fatty acid biosynthesis initiation I: 9, 4
- chitin degradation II (Vibrio): 8, 1
- chitin degradation III (Serratia): 8, 1
- peptidoglycan recycling II: 8, 1
- MUC-GLYCAN DEG: 8, 1
- C4 photosynthetic carbon assimilation cycle, NAD-ME type: 8, 2
- C4 photosynthetic carbon assimilation cycle, PEPCK type: 8, 2
- Bifidobacterium shunt: 8, 7
- L-glutamate degradation II: 8, 2
- gluconeogenesis III: 8, 6
- L-lysine biosynthesis VI: 8, 7
- L-Ndelta-acetylornithine biosynthesis: 8, 3
- 3-hydroxypropanoate/4-hydroxybutanate cycle: 8, 5
- beta-D-glucuronide and D-glucuronate degradation: 8, 3
- purine nucleobases degradation II (anaerobic): 7, 4
- D-xylose degradation I: 7, 2
- L-asparagine degradation III (mammalian): 7, 1
- L-aspartate degradation I: 7, 1
- L-aspartate biosynthesis: 7, 1
- L-aspartate degradation II: 7, 1
- sulfolactate degradation III: 7, 1
- (R)-cysteate degradation: 7, 1
- coenzyme M biosynthesis II: 7, 1
- L-lysine biosynthesis II: 7, 6
- L-lysine biosynthesis III: 7, 6
- formaldehyde assimilation I (serine pathway): 7, 4
- betaxanthin biosynthesis (via dopamine): 7, 1
- betaxanthin biosynthesis: 7, 1
- serotonin and melatonin biosynthesis: 7, 1
- catecholamine biosynthesis: 7, 1
- L-dopa degradation II (bacterial): 7, 1
- glucosinolate biosynthesis from homomethionine: 7, 3
- glucosinolate biosynthesis from phenylalanine: 7, 3
- glutathione-mediated detoxification I: 7, 3
- glucosinolate biosynthesis from tryptophan: 7, 3
- glutathione-mediated detoxification II: 7, 3
- glucosinolate biosynthesis from tyrosine: 7, 3
- felinine and 3-methyl-3-sulfanylbutan-1-ol biosynthesis: 7, 3
- glucosinolate biosynthesis from dihomomethionine: 7, 3
- glucosinolate biosynthesis from trihomomethionine: 7, 3
- glucosinolate biosynthesis from tetrahomomethionine: 7, 3
- glucosinolate biosynthesis from pentahomomethionine: 7, 3
- glucosinolate biosynthesis from hexahomomethionine: 7, 3
- L-isoleucine biosynthesis IV: 7, 3
- pyruvate fermentation to propanoate I: 7, 4
- L-proline biosynthesis I: 7, 2
- glyoxylate cycle: 7, 1
- gluconeogenesis I: 6, 6
- L-ornithine biosynthesis I: 6, 4
- photorespiration: 6, 3
- L-cysteine biosynthesis I: 6, 3
- L-ornithine biosynthesis II: 6, 1
- 3-hydroxypropanoate cycle: 6, 2
- L-cysteine biosynthesis III (from L-homocysteine): 6, 3
- reductive acetyl coenzyme A pathway I (homoacetogenic bacteria): 6, 4
- LWP-GS: 6, 4
- incomplete reductive TCA cycle: 6, 3
- L-arginine degradation I (arginase pathway): 5, 1
- L-phenylalanine degradation IV (mammalian, via side chain): 5, 4
- L-histidine biosynthesis: 5, 2
- guanosine ribonucleotides de novo biosynthesis: 5, 2
- L-isoleucine biosynthesis II: 5, 2
- D-galacturonate degradation I: 5, 2
- methylerythritol phosphate pathway I: 5, 4
- methylerythritol phosphate pathway II: 5, 5
- NADH to fumarate electron transfer: 5, 2
- hydrogen to fumarate electron transfer: 5, 2
- glycerol-3-phosphate to fumarate electron transfer: 5, 2
- peptidoglycan maturation (meso-diaminopimelate containing): 5, 1
- 4-amino-2-methyl-5-diphosphomethylpyrimidine biosynthesis II: 4, 2
- chitin degradation to ethanol: 4, 3
- UMP biosynthesis I: 4, 4
- UMP biosynthesis III: 4, 4
- norspermidine biosynthesis: 4, 5
- urea cycle: 4, 4
- seleno-amino acid detoxification and volatilization I: 4, 2
- seleno-amino acid detoxification and volatilization III: 4, 2
- L-methionine degradation II: 4, 2
- dimethyl sulfide biosynthesis from methionine: 4, 2
- Entner-Doudoroff pathway III (semi-phosphorylative): 4, 4
- L-phenylalanine biosynthesis III (cytosolic, plants): 4, 1
- glyoxylate assimilation: 4, 2
- GDP-L-fucose biosynthesis I (from GDP-D-mannose): 4, 3
- 5-aminoimidazole ribonucleotide biosynthesis I: 4, 4
- L-isoleucine biosynthesis I (from threonine): 4, 1
- L-isoleucine biosynthesis III: 4, 1
- pyruvate fermentation to isobutanol (engineered): 4, 1
- L-valine biosynthesis: 4, 1
- L-leucine degradation I: 4, 2
- pectin degradation II: 4, 1
- dTDP-D-desosamine biosynthesis: 4, 2
- dTDP-N-acetylviosamine biosynthesis: 4, 2
- succinate to cytochrome bo oxidase electron transfer: 4, 1
- succinate to cytochrome bd oxidase electron transfer: 4, 1
- aerobic respiration I (cytochrome c): 4, 1
- aerobic respiration III (alternative oxidase pathway): 4, 1
- aerobic respiration II (cytochrome c) (yeast): 4, 1
- (1,4)-beta-D-xylan degradation: 4, 1
- luteolin triglucuronide degradation: 4, 2
- pyrimidine deoxyribonucleotides de novo biosynthesis II: 4, 1
- adenosine deoxyribonucleotides de novo biosynthesis II: 4, 1
- guanosine deoxyribonucleotides de novo biosynthesis II: 4, 1
- UTP and CTP dephosphorylation II: 3, 17
- UTP and CTP dephosphorylation I: 3, 17
- molybdenum cofactor biosynthesis: 3, 17
- EXC-STARCH-N27: 3, 16
- adenosine ribonucleotides de novo biosynthesis: 3, 2
- pyridoxal 5'-phosphate salvage I: 3, 1
- pyridoxal 5'-phosphate salvage II (plants): 3, 1
- methylgallate degradation: 3, 1
- protocatechuate degradation I (meta-cleavage pathway): 3, 1
- acetate conversion to acetyl-CoA: 3, 2
- L-isoleucine biosynthesis V: 3, 2
- lupulone and humulone biosynthesis: 3, 2
- colupulone and cohumulone biosynthesis: 3, 2
- ethanol degradation III: 3, 2
- ethanol degradation IV: 3, 2
- ethanol degradation II: 3, 2
- cis-genanyl-CoA degradation: 3, 2
- adlupulone and adhumulone biosynthesis: 3, 2
- L-glutamine biosynthesis I: 3, 1
- nitrate reduction II (assimilatory): 3, 1
- nitrate reduction VI (assimilatory): 3, 1
- nitrate reduction V (assimilatory): 3, 1
- ammonia assimilation cycle II: 3, 1
- purine nucleobases degradation I (anaerobic): 3, 2
- ppGpp biosynthesis: 3, 2
- ectoine biosynthesis: 3, 4
- dipicolinate biosynthesis: 3, 4
- L-homocysteine biosynthesis: 3, 2
- S-methyl-5-thio-alpha-D-ribose 1-phosphate degradation II: 3, 2
- S-methyl-5-thio-alpha-D-ribose 1-phosphate degradation III: 3, 2
- glycolysis V (Pyrococcus): 3, 3
- Rubisco shunt: 3, 3
- UDP-N-acetylmuramoyl-pentapeptide biosynthesis I (meso-diaminopimelate containing): 3, 3
- UDP-N-acetylmuramoyl-pentapeptide biosynthesis III (meso-diaminopimelate containing): 3, 3
- PEPTIDOGLYCANSYN-PWY2: 3, 3
- L-phenylalanine degradation II (anaerobic): 3, 1
- L-phenylalanine biosynthesis I: 3, 1
- L-tyrosine degradation III: 3, 1
- L-phenylalanine degradation III: 3, 1
- L-phenylalanine degradation VI (Stickland reaction): 3, 1
- L-histidine degradation V: 3, 2
- 2-methylcitrate cycle I: 3, 2
- beta-alanine biosynthesis II: 3, 2
- 2-methylcitrate cycle II: 3, 2
- acrylate degradation II: 3, 2
- formate assimilation into 5,10-methylenetetrahydrofolate: 3, 2
- folate polyglutamylation: 3, 2
- formaldehyde oxidation VII (THF pathway): 3, 1
- uracil degradation I (reductive): 3, 1
- thymine degradation: 3, 1
- 5-aminoimidazole ribonucleotide biosynthesis II: 3, 3
- L-isoleucine degradation I: 3, 1
- L-threonine degradation V: 3, 1
- L-valine degradation I: 3, 1
- hydrogen sulfide biosynthesis II (mammalian): 3, 2
- trehalose biosynthesis IV: 3, 1
- glycogen biosynthesis III (from alpha-maltose 1-phosphate): 3, 1
- pyrimidine deoxyribonucleosides degradation: 3, 1
- Entner-Doudoroff shunt: 3, 2
- N-acetyl-D-galactosamine degradation: 3, 3
- D-galactosamine and N-acetyl-D-galactosamine degradation: 3, 3
- dTDP-L-rhamnose biosynthesis: 3, 2
- thiazole component of thiamine diphosphate biosynthesis II: 3, 2
- thiazole component of thiamine diphosphate biosynthesis I: 3, 2
- THIAZOLE-SYN-GS1: 3, 2
- biotin-carboxyl carrier protein assembly: 3, 1
- LNT-DEGRADATION: 3, 4
- arsenic detoxification (yeast): 2, 18
- arsenate detoxification III (mycothiol): 2, 18
- oleandomycin activation/inactivation: 2, 16
- arsenate detoxification II: 2, 18
- PI-ABC-TRANS: 2, 17
- polyphosphate metabolism: 2, 1
- pyruvate fermentation to ethanol I: 2, 1
- reductive monocarboxylic acid cycle: 2, 1
- methanogenesis from acetate: 2, 2
- acetylene degradation: 2, 2
- L-lysine fermentation to acetate and butanoate: 2, 2
- gallate degradation III (anaerobic): 2, 2
- acetate and ATP formation from acetyl-CoA I: 2, 2
- ethanolamine utilization: 2, 2
- pyruvate fermentation to acetate II: 2, 2
- L-asparagine biosynthesis I: 2, 4
- L-asparagine biosynthesis III (tRNA-dependent): 2, 4
- UMP biosynthesis II: 2, 4
- L-homoserine biosynthesis: 2, 3
- 3-dehydroquinate biosynthesis II (archaea): 2, 3
- spermidine biosynthesis II: 2, 3
- grixazone biosynthesis: 2, 3
- L-methionine biosynthesis IV: 2, 3
- platensimycin biosynthesis: 2, 3
- PWY-6559-2: 2, 3
- UTP and CTP de novo biosynthesis: 2, 1
- Entner-Doudoroff pathway II (non-phosphorylative): 2, 1
- UDP-N-acetylmuramoyl-pentapeptide biosynthesis II (lysine-containing): 2, 2
- L-tryptophan biosynthesis: 2, 3
- TRPSYN-PWY2: 2, 3
- rosmarinic acid biosynthesis I: 2, 1
- L-tryptophan degradation VIII (to tryptophol): 2, 1
- L-tyrosine degradation II: 2, 1
- 4-hydroxybenzoate biosynthesis I (eukaryotes): 2, 1
- indole-3-acetate biosynthesis II: 2, 1
- 4-hydroxyphenylpyruvate biosynthesis: 2, 1
- L-tyrosine degradation IV (to 4-methylphenol): 2, 1
- atromentin biosynthesis: 2, 1
- L-tyrosine degradation V (Stickland reaction): 2, 1
- indole-3-acetate biosynthesis VI (bacteria): 2, 1
- L-tryptophan degradation IV (via indole-3-lactate): 2, 1
- L-tyrosine degradation I: 2, 1
- L-tyrosine biosynthesis I: 2, 1
- pyruvate fermentation to lactate: 2, 1
- D-xylose degradation IV: 2, 1
- L-arabinose degradation IV: 2, 1
- methanofuran biosynthesis: 2, 1
- hydroxycinnamic acid tyramine amides biosynthesis: 2, 1
- (S)-reticuline biosynthesis II: 2, 1
- salidroside biosynthesis: 2, 1
- octopamine biosynthesis: 2, 1
- Amaryllidacea alkaloids biosynthesis: 2, 1
- TYR-DEG-4HPAC: 2, 1
- CMP-legionaminate biosynthesis I: 2, 1
- UDP-N-acetyl-D-galactosamine biosynthesis III: 2, 1
- UDP-N-acetyl-D-glucosamine biosynthesis II: 2, 1
- UDP-N-acetyl-D-glucosamine biosynthesis I: 2, 1
- trehalose degradation I (low osmolarity): 2, 1
- glycine biosynthesis I: 2, 1
- glycine betaine degradation II (mammalian): 2, 1
- glycine betaine degradation I: 2, 1
- dTMP de novo biosynthesis (mitochondrial): 2, 1
- L-methionine salvage from L-homocysteine: 2, 2
- anthranilate degradation III (anaerobic): 2, 2
- anthranilate degradation II (aerobic): 2, 2
- 2-heptyl-3-hydroxy-4(1H)-quinolone biosynthesis: 2, 2
- 4-hydroxy-2(1H)-quinolone biosynthesis: 2, 2
- aurachin RE biosynthesis: 2, 2
- aurachin A, B, C and D biosynthesis: 2, 2
- formaldehyde assimilation III (dihydroxyacetone cycle): 2, 2
- Calvin-Benson-Bassham cycle: 2, 2
- canavanine biosynthesis: 2, 2
- inosine-5'-phosphate biosynthesis I: 2, 2
- IMPSYN-HIGH-HCO3: 2, 2
- inosine 5'-phosphate degradation: 2, 1
- adenosine nucleotides degradation I: 2, 1
- L-histidine degradation III: 2, 2
- pyruvate fermentation to hexanol (engineered): 2, 1
- pyruvate fermentation to butanol II (engineered): 2, 1
- L-leucine degradation IV (Stickland reaction): 2, 1
- Rapoport-Luebering glycolytic shunt: 2, 2
- trehalose degradation VI (periplasmic): 2, 1
- D-galactose degradation I (Leloir pathway): 2, 1
- tetrahydrofolate salvage from 5,10-methenyltetrahydrofolate: 2, 2
- chorismate biosynthesis from 3-dehydroquinate: 2, 2
- propanoyl CoA degradation I: 2, 1
- pyrimidine ribonucleosides degradation: 2, 1
- nucleoside and nucleotide degradation (archaea): 2, 1
- N-acetylglucosamine degradation I: 2, 1
- chitin derivatives degradation: 2, 1
- dTDP-N-acetylthomosamine biosynthesis: 2, 2
- S-adenosyl-L-methionine cycle II: 2, 2
- S-adenosyl-L-methionine salvage I: 2, 2
- D-fructuronate degradation: 2, 2
- rhizobactin 1021 biosynthesis: 2, 2
- baumannoferrin biosynthesis: 2, 2
- candicidin biosynthesis: 2, 1
- nitrogen fixation I (ferredoxin): 2, 1
- trans-4-hydroxy-L-proline degradation I: 2, 2
- [2Fe-2S] iron-sulfur cluster biosynthesis: 2, 1
- bis(guanylyl molybdopterin) cofactor sulfurylation: 2, 1
- cytidylyl molybdenum cofactor sulfurylation: 2, 1
- glycolate and glyoxylate degradation I: 1, 1
- pyrimidine deoxyribonucleotides de novo biosynthesis III: 1, 16
- pyrimidine deoxyribonucleotides de novo biosynthesis I: 1, 16
- pyrimidine deoxyribonucleotides de novo biosynthesis IV: 1, 16
- pyrimidine deoxyribonucleotides biosynthesis from CTP: 1, 16
- poly(ribitol phosphate) wall teichoic acid biosynthesis I (B. subtilis): 1, 16
- poly(ribitol phosphate) wall teichoic acid biosynthesis II (S. aureus): 1, 16
- ATP biosynthesis: 1, 16
- poly(glycerol phosphate) wall teichoic acid biosynthesis: 1, 16
- NA-F0F1ATPSYN: 1, 16
- L-glutamate biosynthesis IV: 1, 2
- C4 photosynthetic carbon assimilation cycle, NADP-ME type: 1, 1
- L-carnitine degradation III: 1, 1
- L-malate degradation II: 1, 1
- sulfoacetaldehyde degradation I: 1, 1
- sulfolactate degradation II: 1, 1
- L-glutamine degradation I: 1, 3
- L-glutamate biosynthesis I: 1, 3
- glutaminyl-tRNAgln biosynthesis via transamidation: 1, 3
- glycine degradation (Stickland reaction): 1, 1
- L-alanine degradation I: 1, 1
- ansatrienin biosynthesis: 1, 1
- PWY-8072: 1, 1
- L-asparagine biosynthesis II: 1, 1
- L-arginine degradation VII (arginase 3 pathway): 1, 1
- canavanine degradation: 1, 1
- putrescine biosynthesis III: 1, 1
- D-cycloserine biosynthesis: 1, 1
- L-cysteine biosynthesis VII (from S-sulfo-L-cysteine): 1, 1
- N-3-oxalyl-L-2,3-diaminopropanoate biosynthesis: 1, 1
- L-homophenylalanine biosynthesis: 1, 1
- phenylethanol biosynthesis: 1, 1
- beta-alanine degradation I: 1, 1
- myo-inositol degradation I: 1, 1
- beta-alanine degradation II: 1, 1
- acrylate degradation: 1, 1
- propanoyl-CoA degradation II: 1, 1
- jadomycin biosynthesis: 1, 2
- glycerol degradation I: 1, 1
- GDP-D-rhamnose biosynthesis: 1, 1
- GDP-6-deoxy-D-talose biosynthesis: 1, 1
- GDP-D-perosamine biosynthesis: 1, 1
- GDP-L-colitose biosynthesis: 1, 1
- GDP-mycosamine biosynthesis: 1, 1
- L-cysteine degradation III: 1, 1
- L-cysteine biosynthesis VIII (Thermococcus kodakarensis): 1, 0
- L-cysteine biosynthesis IX (Trichomonas vaginalis): 1, 0
- glycogen biosynthesis I (from ADP-D-Glucose): 1, 1
- starch biosynthesis: 1, 1
- glucosylglycerol biosynthesis: 1, 1
- arsenate detoxification V: 1, 1
- 2'-deoxy-alpha-D-ribose 1-phosphate degradation: 1, 1
- 2-deoxy-D-ribose degradation I: 1, 1
- inosine-5'-phosphate biosynthesis II: 1, 1
- histamine biosynthesis: 1, 1
- L-histidine degradation I: 1, 1
- L-histidine degradation VI: 1, 1
- L-histidine degradation II: 1, 1
- cannabinoid biosynthesis: 1, 4
- 4-oxopentanoate degradation: 1, 4
- 2-methyl-branched fatty acid beta-oxidation: 1, 4
- valproate beta-oxidation: 1, 4
- phenol degradation II (anaerobic): 1, 2
- 4-coumarate degradation (anaerobic): 1, 2
- L-serine biosynthesis II: 1, 0
- L-citrulline degradation: 1, 1
- L-ornithine degradation II (Stickland reaction): 1, 1
- benzoate degradation II (aerobic and anaerobic): 1, 1
- tetrahydroxyxanthone biosynthesis (from benzoate): 1, 1
- salicortin biosynthesis: 1, 1
- succinoglycan biosynthesis: 1, 0
- Salmonella enterica serotype O:4 O antigen biosynthesis (group B1): 1, 0
- Salmonella enterica serotype O:8 O antigen biosynthesis: 1, 0
- Salmonella enterica serotype O:9 O antigen biosynthesis: 1, 0
- Salmonella enterica serotype O:3,10 O antigen biosynthesis: 1, 0
- Salmonella enterica serotype O:9,46 O antigen biosynthesis: 1, 0
- Salmonella enterica serotype O:2 O antigen biosynthesis: 1, 0
- purine deoxyribonucleosides salvage: 1, 1
- D-arabitol degradation: 1, 1
- xylitol degradation: 1, 1
- vitamin B6 degradation: 1, 2
- 3-dehydroquinate biosynthesis I: 1, 1
- methylglyoxal degradation VI: 1, 1
- L-arabinose degradation II: 1, 1
- D-galactose degradation IV: 1, 1
- phenylacetate degradation I (aerobic): 1, 2
- phenylacetate degradation II (anaerobic): 1, 2
- penicillin G and penicillin V biosynthesis: 1, 2
- dTDP-D-forosamine biosynthesis: 1, 1
- dTDP-3-acetamido-alpha-D-fucose biosynthesis: 1, 1
- dTDP-D-olivose, dTDP-D-oliose and dTDP-D-mycarose biosynthesis: 1, 1
- dTDP-L-olivose biosynthesis: 1, 1
- dTDP-L-mycarose biosynthesis: 1, 1
- dTDP-L-megosamine biosynthesis: 1, 1
- dTDP-4-O-demethyl-beta-L-noviose biosynthesis: 1, 1
- dTDP-D-beta-fucofuranose biosynthesis: 1, 1
- dTDP-3-acetamido-3,6-dideoxy-alpha-D-glucose biosynthesis: 1, 1
- dTDP-6-deoxy-alpha-D-allose biosynthesis: 1, 1
- dTDP-alpha-D-mycaminose biosynthesis: 1, 1
- dTDP-beta-L-4-epi-vancosamine biosynthesis: 1, 1
- dTDP-beta-L-digitoxose biosynthesis: 1, 1
- dTDP-D-ravidosamine and dTDP-4-acetyl-D-ravidosamine biosynthesis: 1, 1
- dTDP-L-daunosamine biosynthesis: 1, 1
- streptomycin biosynthesis: 1, 1
- nicotinate degradation III: 1, 1
- galactitol degradation: 1, 2
- lactose and galactose degradation I: 1, 2
- fructose degradation: 1, 2
- CMP-3-deoxy-D-manno-octulosonate biosynthesis: 1, 1
- CMP-8-amino-3,8-dideoxy-D-manno-octulosonate biosynthesis: 1, 1
- L-threonine degradation I: 1, 1
- (S)-propane-1,2-diol degradation: 1, 1
- 2-carboxy-1,4-naphthoquinol biosynthesis: 1, 2
- ADP-L-glycero-beta-D-manno-heptose biosynthesis: 1, 1
- pyridoxal 5'-phosphate biosynthesis I: 1, 1
- two-component alkanesulfonate monooxygenase: 1, 1
- 5,6-dimethylbenzimidazole biosynthesis I (aerobic): 1, 1
- bacterial bioluminescence: 1, 1
- L-arabinose degradation I: 1, 1
- L-lyxose degradation: 1, 1
- L-ascorbate degradation I (bacterial, anaerobic): 1, 1
- L-ascorbate degradation II (bacterial, aerobic): 1, 1
- pyoverdine I biosynthesis: 1, 1
- ectoine degradation: 1, 1
- inosine-5'-phosphate biosynthesis III: 1, 1
- photosynthesis light reactions: 1, 2
- L-selenocysteine biosynthesis I (bacteria): 1, 1
- L-selenocysteine biosynthesis II (archaea and eukaryotes): 1, 1
- queuosine biosynthesis: 1, 1
- queuosine biosynthesis III (queuosine salvage): 1, 1
- polymyxin resistance: 1, 1
- L-ascorbate biosynthesis I (L-galactose pathway): 1, 2
- pyruvate to cytochrome bo oxidase electron transfer: 1, 1
- pyruvate to cytochrome bd oxidase electron transfer: 1, 1
- L-proline degradation I: 1, 1
- proline to cytochrome bo oxidase electron transfer: 1, 1
- (5R)-carbapenem carboxylate biosynthesis: 1, 1
- 4-deoxy-L-threo-hex-4-enopyranuronate degradation: 1, 1
- D-glucosaminate degradation: 1, 1
- 3,6-anhydro-alpha-L-galactopyranose degradation: 1, 1
- conversion of succinate to propanoate: 1, 2
- tetracenomycin C biosynthesis: 1, 2
- fosfomycin biosynthesis: 1, 1
- succinate fermentation to butanoate: 1, 1
- crotonyl-CoA/ethylmalonyl-CoA/hydroxybutyryl-CoA cycle (engineered): 1, 1

Biomass reaction Archaeal biomass reaction: 24.3315 H2O + 30.2005 ATP + 0.00206377 NAD + 0.36112 L-Glutamate + 9.38079e-05 NADH + 0.36112 L-Glutamine + 0.000938079 AMP + 9.38079e-05 Acetyl-CoA + 4.69039e-05 CoA + 0.205221 L-Aspartate + 0.370191 L-Alanine + 0.236855 GTP + 0.447857 L-Lysine + 0.205221 L-Asparagine + 0.26758 L-Arginine + 0.15872 UTP + 0.146995 CTP + 0.299894 L-Serine + 0.157033 L-Methionine + 0.0753987 L-Tryptophan + 0.24377 L-Phenylalanine + 0.153632 L-Tyrosine + 9.38079e-05 NADP + 0.000375231 NADPH + 0.0788002 L-Cysteine + 9.38079e-05 Tetrahydrofolate + 0.566341 Glycine + 0.113382 L-Histidine + 0.222795 L-Proline + 4.69039e-05 Succinyl-CoA + 0.0245777 Putrescine + 0.374159 L-Isoleucine + 0.480738 L-Leucine + 0.25851 L-Threonine + 0.425748 L-Valine + 0.039251 dATP + 0.0254954 dCTP + 0.0254954 dGTP + 0.039251 TTP + 0.000750463 Coenzyme F420-2 + 0.0193244 CoM + 0.000469039 HTP + 0.00187616 Factor F430 + 0.00440897 Homospermidine + 2.3452e-05 coenzyme F390 (adenosine) + 2.3452e-05 coenzyme F390 (guanosine) + 0.0221387 tetrahydrosarcinapterin + 0.00440897 Coalpha-[alpha-(5-hydroxybenzimidazolyl)]-Cobeta-adenosylcobamide + 0.00244823 2-O-(3’-hydroxy)phytanyl-3-O-phytanyl-sn-glycero-l-phosphoethanolamine + 0.0091582 2-O-(3’-hydroxy)phytanyl-3-O-phytanyl-sn-glycerol-1-phospho-3’’-sn-glycerol + 0.0122412 2-O-(3'-hydroxyl)phytanyl-3-O-phytanyl-sn-glycero-1-phospho-myo-inositol + 0.0104277 2-O-(3’-hydroxy)phytanyl-3-O-phytanyl-sn-glycero-l-phosphoserine + 0.000634726 2,3-O-phytanyl-sn-glycero-1-phosphoethanolamine + 0.000634726 2,3-di-O-phytanyl-sn-glycerol-1-phospho-3’-sn-glycerol + 0.00244823 2,3-O-phytanyl-sn-glycero-1-phospho-myo-inositol + 0.00117878 2,3-O-phytanyl-sn-glycero-1-phosphoserine + 0.0146894 glucosaminyl archaetidyl-myo-inositol + 0.00120667 Glycogen => 30 H+ + 29.9981 ADP + 30 Phosphate + 0.868838 PPi + Biomass